Carotenoid metabolism in an organism or community that the file does not name
Subsystem of Model Exported from COBRA Toolbox (emilpaulitz/PCM), a genome-scale metabolic model of an organism or community that the file does not name. It holds 37 reactions and 12 genes.

- 2 Geranylgeranyl_diphosphate <=> Diphosphate, Pyrophosphate + Prephytoene diphosphate in the chloroplast. geranylgeranyl-diphosphate:geranylgeranyl-diphosphate geranylgeranyltransferase (prephytoene-diphosphate-forming); 2.5.2.32 (EC 2.5.1.32, 2.5.1.148), encoded by ATTaz_0_5G24970.
- Prephytoene diphosphate <=> Diphosphate, Pyrophosphate + 15-cis-Phytoene in the chloroplast. prephytoene diphosphate:geranylgeranyl-diphosphate geranylgeranyltransferase; 2.5.2.32 (EC 2.5.1.32), encoded by At5g17230.
- 15-cis-Phytoene + 2 Plastoquinone-9 => 2 Plastoquinol-9 + 9,15,9'-tricis-zeta-Carotene in the chloroplast. 15-cis-phytoene:plastoquinone oxidoreductase (EC 1.3.5.5), encoded by ATTaz_0_4G21210.
- 9,15,9'-tricis-zeta-Carotene <=> 9,9'-dicis-zeta-Carotene in the chloroplast. 9,15,9'-tricis-zeta-carotene cis-trans-isomerase (EC 5.2.1.12), encoded by At1g10830.
- 15-cis-Phytoene + Plastoquinone-9 => Plastoquinol-9 + 15,9'-dicis-Phytofluene in the chloroplast. 15-cis-phytoene:plastoquinone oxidoreductase (EC 1.3.5.5), encoded by ATTaz_0_4G21210.
- Plastoquinone-9 + 15,9'-dicis-Phytofluene => Plastoquinol-9 + 9,15,9'-tricis-zeta-Carotene in the chloroplast. 15,9'-dicis-phytofluene:plastoquinone oxidoreductase (EC 1.3.5.5), encoded by ATTaz_0_4G21210.
- Prephytoene diphosphate => Diphosphate, Pyrophosphate + all-trans-Phytoene in the chloroplast. prephytoene diphosphate:geranylgeranyl-diphosphate geranylgeranyltransferase; 2.5.2.32 (EC 2.5.1.32), encoded by ATTaz_0_5G24970.
- NAD+ + all-trans-Phytoene => NADH + H+, proton + all-trans-Phytofluene in the chloroplast. 15-cis-phytoene:plastoquinone oxidoreductase (EC 1.3.5.5), encoded by ATTaz_0_4G21210.
- NADH + O2, oxygen + H+, proton + all-trans-zeta-Carotene => 2 H2O, water + NAD+ + all-trans-Neurosporene in the chloroplast. zeta-Carotene, hydrogen-donor:oxygen oxidoreductase (EC 1.3.5.6, 1.3.99.30), no gene assigned.
- O2, oxygen + 2 H+, proton + 2 Reduced ferredoxin + alpha-Carotene <=> H2O, water + 2 Oxidized ferredoxin + Zeinoxanthin in the chloroplast. alpha-carotene,reduced ferredoxin [iron-sulfur] cluster:oxygen 3-oxidoreductase (EC 1.14.15.24), encoded by ATTaz_0_4G32780 or ATTaz_0_5G51270.
- O2, oxygen + H+, proton + [Reduced NADPH---hemoprotein reductase] + Zeinoxanthin <=> H2O, water + [Oxidized NADPH---hemoprotein reductase] + Lutein in the chloroplast. zeinoxanthin,[reduced NADPH---hemoprotein reductase]:oxygen oxidoreductase (3-hydroxylating) (EC 1.14.14.158), encoded by ATTaz_0_3G48650.
- O2, oxygen + 2 H+, proton + 2 Reduced ferredoxin + Echinenone <=> H2O, water + 2 Oxidized ferredoxin + 3'-Hydroxyechinenone in the chloroplast. echinenone,reduced ferredoxin [iron-sulfur] cluster:oxygen 3-oxidoreductase (EC 1.14.15.24), encoded by ATTaz_0_4G32780 or ATTaz_0_5G51270.
- O2, oxygen + 2 H+, proton + 2 Reduced ferredoxin + Echinenone <=> H2O, water + 2 Oxidized ferredoxin + 3-Hydroxyechinenone in the chloroplast. echinenone,reduced ferredoxin [iron-sulfur] cluster:oxygen 3-oxidoreductase (EC 1.14.15.24), encoded by ATTaz_0_4G32780 or ATTaz_0_5G51270.
- O2, oxygen + 2 H+, proton + 2 Reduced ferredoxin + 3'-Hydroxyechinenone <=> H2O, water + 2 Oxidized ferredoxin + Adonixanthin in the chloroplast. 3'-hydroxyechinenone,reduced ferredoxin [iron-sulfur] cluster:oxygen 3-oxidoreductase (EC 1.14.15.24), encoded by ATTaz_0_4G32780 or ATTaz_0_5G51270.
- O2, oxygen + 2 H+, proton + 2 Reduced ferredoxin + 3-Hydroxyechinenone <=> H2O, water + 2 Oxidized ferredoxin + Adonixanthin in the chloroplast. 3-hydroxyechinenone,reduced ferredoxin [iron-sulfur] cluster:oxygen 3-oxidoreductase (EC 1.14.15.24), encoded by ATTaz_0_4G32780 or ATTaz_0_5G51270.
- O2, oxygen + H+, proton + [Reduced NADPH---hemoprotein reductase] + alpha-Carotene <=> H2O, water + [Oxidized NADPH---hemoprotein reductase] + alpha-Cryptoxanthin in the chloroplast. alpha-carotene,[reduced NADPH---hemoprotein reductase]:oxygen oxidoreductase (3-hydroxylating) (EC 1.14.14.158), encoded by ATTaz_0_3G48650.
- O2, oxygen + 2 H+, proton + 2 Reduced ferredoxin + alpha-Cryptoxanthin <=> H2O, water + 2 Oxidized ferredoxin + Lutein in the chloroplast. alpha-cryptoxanthin,reduced ferredoxin [iron-sulfur] cluster:oxygen 3-oxidoreductase (EC 1.14.15.24), encoded by ATTaz_0_4G32780 or ATTaz_0_5G51270.
- O2, oxygen + 2 alpha-Zeacarotene <=> 2 H2O, water + 2 delta-Carotene in the chloroplast. rxn04770, no gene assigned. GPR unknown but connects the carotenoid metabolism
- delta-Carotene => alpha-Carotene in the chloroplast. carotenoid beta-end group lyase (decyclizing); 5.5.1.19, no gene assigned.
- delta-Carotene <=> epsilon-Carotene in the chloroplast. carotenoid psi-end group lyase (decyclizing); 5.5.1.18, encoded by At5g57030.
- NADPH + [Oxidized NADPH---hemoprotein reductase] <=> NADP+ + [Reduced NADPH---hemoprotein reductase] in the chloroplast. cytochrome P-450 reductase (EC 1.6.2.4), no gene assigned. Probably in the ER; noother way to reduce this compound was found
- NADH + O2, oxygen + H+, proton + all-trans-Neurosporene => 2 H2O, water + NAD+ + Lycopene in the chloroplast. Neurosporene, hydrogen-donor:oxygen oxidoreductase (EC 1.3.5.6, 1.3.99.30), no gene assigned.
- Lycopene => gamma-carotene in the chloroplast. carotenoid beta-end group lyase (decyclizing) (EC 5.5.1.19), no gene assigned.
- gamma-carotene => beta-Carotene in the chloroplast. carotenoid beta-end group lyase (decyclizing) (EC 5.5.1.19), no gene assigned.
- O2, oxygen + 2 H+, proton + 2 Reduced ferredoxin + beta-Carotene => H2O, water + 2 Oxidized ferredoxin + beta-Cryptoxanthin in the chloroplast. beta-carotene,reduced ferredoxin [iron-sulfur] cluster:oxygen 3-oxidoreductase (EC 1.14.15.24), encoded by ATTaz_0_4G32780 or ATTaz_0_5G51270.
- O2, oxygen + 2 H+, proton + 2 Reduced ferredoxin + beta-Cryptoxanthin => H2O, water + 2 Oxidized ferredoxin + Zeaxanthin in the chloroplast. beta-cryptoxanthin,reduced ferredoxin [iron-sulfur] cluster:oxygen 3-oxidoreductase (EC 1.14.15.24), encoded by ATTaz_0_4G32780 or ATTaz_0_5G51270.
- O2, oxygen + 2 H+, proton + 2 Reduced ferredoxin + Zeaxanthin => H2O, water + 2 Oxidized ferredoxin + Antheraxanthin in the chloroplast. zeaxanthin,NADH:oxygen oxidoreductase (EC 1.14.15.21), encoded by ATTaz_0_5G65470.
- O2, oxygen + 2 H+, proton + 2 Reduced ferredoxin + Antheraxanthin => H2O, water + 2 Oxidized ferredoxin + Violaxanthin in the chloroplast. zeaxanthin,NADH:oxygen oxidoreductase (EC 1.14.15.21), encoded by ATTaz_0_5G65470.
- Ascorbate + Violaxanthin => H2O, water + Dehydroascorbate + Antheraxanthin in the chloroplast. violaxanthin:ascorbate oxidoreductase (EC 1.23.5.1), encoded by ATTaz_0_1G17320.
- Ascorbate + Antheraxanthin => H2O, water + Dehydroascorbate + Zeaxanthin in the chloroplast. antheraxanthin:ascorbate oxidoreductase (EC 1.23.5.1), encoded by ATTaz_0_1G17320.
- 2 O2, oxygen + 4 H+, proton + 4 Reduced ferredoxin + Zeaxanthin => 2 H2O, water + 4 Oxidized ferredoxin + Violaxanthin in the chloroplast. zeaxanthin,NADH:oxygen oxidoreductase (EC 1.14.15.21), encoded by ATTaz_0_5G65470.
- 2 O2, oxygen + 4 H+, proton + 4 Reduced ferredoxin + beta-Carotene => 2 H2O, water + 4 Oxidized ferredoxin + Zeaxanthin in the chloroplast. beta-carotene,reduced ferredoxin [iron-sulfur] cluster:oxygen 3-oxidoreductase (EC 1.14.15.24), encoded by ATTaz_0_4G32780 or ATTaz_0_5G51270.
- Lycopene => delta-Carotene in the chloroplast. carotenoid psi-end group lyase (decyclizing); 5.5.1.18, encoded by ATTaz_0_5G55540.
- all-trans-Neurosporene <=> alpha-Zeacarotene in the chloroplast. carotenoid psi-end group lyase (decyclizing); 5.5.1.18, encoded by At5g57030.
- all-trans-Neurosporene <=> beta-Zeacarotene in the chloroplast. carotenoid beta-end group lyase (decyclizing); 5.5.1.19, encoded by At3g10230.
- beta-Zeacarotene <=> 7,8-Dihydro-beta-carotene in the chloroplast. carotenoid beta-end group lyase (decyclizing); 5.5.1.19, encoded by At3g10230.
- NAD+ + all-trans-Phytofluene => NADH + H+, proton + all-trans-zeta-Carotene in the chloroplast. 15-cis-phytoene:acceptor oxidoreductase (EC 1.3.5.5, 1.3.99.30), encoded by ATTaz_0_4G21210.

Genes: ATTaz_0_4G21210, ATTaz_0_5G65470, ATTaz_0_1G17320, ATTaz_0_4G32780, ATTaz_0_5G51270, ATTaz_0_3G48650, ATTaz_0_5G55540, ATTaz_0_5G24970, At5g57030, At3g10230, At1g10830, At5g17230